Path2Models BMID000000140542: Methane metabolism
Organism: Bacillus atrophaeus (strain 1942)
35 reactions and 60 genes.
The model assigns no subsystems; reactions are grouped by the KEGG pathway of their KEGG reaction, so a group may be only a fragment of its pathway. Arrows are two-way because the pipeline did not curate directions.

reaction | equation | compartment | EC | gene rule | PMID
MNXR2184_i: D-fructose-1,6-bisphosphate D-glyceraldehyde-3-phosphate-lyase (glycerone-phosphate-forming) | D-fructofuranose 1,6-bisphosphate(4-) <=> D-glyceraldehyde 3-phosphate + glycerone phosphate | intracellular | 4.1.2.13 | BATR1942_16520 or MetaCyc_GHTA_3321_MONOMER | -
MNXR1537_i: ATP:glycerone phosphotransferase | H(+) + ADP + glycerone phosphate <=> ATP + glycerone | intracellular | 2.7.1.29 | MetaCyc_GHTA_1164_MONOMER | -
MNXR39694_i: ATP:D-fructose-6-phosphate 1-phosphotransferase | H(+) + D-fructofuranose 1,6-bisphosphate(4-) + ADP <=> ATP + beta-D-fructofuranose 6-phosphate(2-) | intracellular | 2.7.1.11 | BATR1942_12380 or BATR1942_16505 or BATR1942_18065 or MetaCyc_GHTA_2479_MONOMER | -
MNXR39683_i: D-Fructose-1,6-bisphosphate 1-phosphohydrolase | H2O + D-fructofuranose 1,6-bisphosphate(4-) <=> beta-D-fructofuranose 6-phosphate(2-) + phosphate | intracellular | 3.1.3.11 | BATR1942_16505 or BATR1942_18065 or BATR1942_12380 or MetaCyc_GHTA_3318_MONOMER | -
MNXR36673_i: D-arabino-hex-3-ulose-6-phosphate isomerase | beta-D-fructofuranose 6-phosphate(2-) <=> D-arabino-hex-3-ulose 6-phosphate(2-) | intracellular | 5.3.1.27 | BATR1942_20405 or MetaCyc_GHTA_4124_MONOMER | -
MNXR5933_i: D-arabino-hex-3-ulose-6-phosphate formaldehyde-lyase (D-ribulose-5-phosphate-forming) | D-ribulose 5-phosphate(2-) + formaldehyde <=> D-arabino-hex-3-ulose 6-phosphate(2-) | intracellular | 4.1.2.-, 4.1.2.43 | BATR1942_20410 or MetaCyc_GHTA_4125_MONOMER | -
MNXR32268_i: 3-Phosphoserine:2-oxoglutarate aminotransferase | 2-oxoglutarate + O-phospho-L-serine <=> 3-phospho-hydroxypyruvate + L-glutamate | intracellular | 2.6.1.52 | BATR1942_02640 or MetaCyc_GHTA_550_MONOMER | -
MNXR4184_i: 3-Phospho-D-glycerate:NAD+ 2-oxidoreductase | H(+) + NADH(2-) + 3-phospho-hydroxypyruvate <=> 3-phospho-D-glycerate + NAD(+) | intracellular | 1.1.1.95 | BATR1942_08160 or BATR1942_09415 or MetaCyc_GHTA_1884_MONOMER | -
MNXR4195_i: 2-Phospho-D-glycerate 2,3-phosphomutase | 3-phospho-D-glycerate <=> 2-phospho-D-glycerate | intracellular | 5.4.2.1, 5.4.2.4 | BATR1942_04305 or BATR1942_14935 or MetaCyc_GHTA_3006_MONOMER | -
MNXR1898_i: 2-phospho-D-glycerate hydro-lyase (phosphoenolpyruvate-forming) | H2O + phosphoenolpyruvate <=> 2-phospho-D-glycerate | intracellular | 4.2.1.11 | BATR1942_14930 or MetaCyc_GHTA_3005_MONOMER | -
MNXR2757_i: ATP:(R)-glycerate 2-phosphotransferase | H(+) + 2-phospho-D-glycerate + ADP <=> D-glycerate + ATP | intracellular | 2.7.1.165, 2.7.1.31 | MetaCyc_GHTA_3613_MONOMER | -
MNXR3464_i: (S)-malate:NAD+ oxidoreductase | H(+) + NADH(2-) + oxaloacetate <=> NAD(+) + (S)-malate | intracellular | 1.1.1.299, 1.1.1.37, 1.1.1.38 | BATR1942_12345 or MetaCyc_GHTA_2472_MONOMER | -
MNXR9750_i: (S)-Malate:CoA ligase (ADP-forming) | CoA + ATP + (S)-malate <=> (S)-malyl-CoA + ADP + phosphate | intracellular | 6.2.1.9 | MetaCyc_GHTA_1189_MONOMER | -
MNXR7109_i: (3S)-3-carboxy-3-hydroxypropanoyl-CoA glyoxylate-lyase (acetyl-CoA-forming) | acetyl-CoA(4-) + glyoxylate <=> (S)-malyl-CoA | intracellular | 4.1.3.24 | - | -
MNXR651_i: Formaldehyde:NAD+ oxidoreductase | H2O + formaldehyde + NAD(+) <=> 2 H(+) + NADH(2-) + formate | intracellular | 1.2.1.22, 1.2.1.24, 1.2.1.3, 1.2.1.32, 1.2.1.46, 1.5.1.12 | BATR1942_18190 | -
MNXR2200_i: Formate:NAD+ oxidoreductase | formate + NAD(+) <=> NADH(2-) + CO(2) | intracellular | 1.2.1.2 | BATR1942_03730 or BATR1942_11325 | -
MNXR56605_i: pyruvate:ferredoxin 2-oxidoreductase (CoA-acetylating) | H(+) + CO(2) + reduced ferredoxin + acetyl-CoA(4-) <=> CoA + oxidized ferredoxin + pyruvate | intracellular | 1.2.7.-, 1.2.7.1 | BATR1942_01640 or BATR1942_01645 or BATR1942_01650 or BATR1942_01655 or BATR1942_05060 or BATR1942_05065 or BATR1942_05070 or BATR1942_05075 or BATR1942_10335 | -
MNXR4414_i: ATP:pyruvate,water phosphotransferase | H2O + pyruvate + ATP <=> 2 H(+) + AMP + phosphoenolpyruvate + phosphate | intracellular | 2.7.9.2 | BATR1942_15470 or BATR1942_12375 | -
MNXR4482_i: (2R)-O-phospho-3-sulfolactate sulfo-lyase | (2R)-2-O-phosphonato-3-sulfonatolactate(4-) <=> phosphoenolpyruvate + HSO(3)(-) | intracellular | 4.4.1.19 | BATR1942_03110 or MetaCyc_GHTA_644_MONOMER | -
MNXR4381_i: phosphate:oxaloacetate carboxy-lyase (adding phosphate;phosphoenolpyruvate-forming) | H(+) + oxaloacetate + phosphate <=> CO(2) + H2O + phosphoenolpyruvate | intracellular | 4.1.1.31 | BATR1942_13065 | -
MNXR6148_i: formate:NADP+ oxidoreductase | formate + NADP(+) <=> CO(2) + NADPH | intracellular | 1.2.1.2, 1.2.1.43 | BATR1942_03730 or BATR1942_11325 | -
MNXR2062_i: S-(hydroxymethyl)glutathione dehydrogenase | H(+) + NADH(2-) + S-formylglutathionate(1-) <=> S-(hydroxymethyl)glutathione(1-) + NAD(+) | intracellular | 1.-.-.-, 1.1.1.284 | BATR1942_01965 or BATR1942_20355 | -
MNXR2064_i: S-(hydroxymethyl)glutathione synthase | formaldehyde + glutathione <=> S-(hydroxymethyl)glutathione(1-) | intracellular | 4.4.1.22 | - | -
MNXR640_i: methanol:NAD+ oxidoreductase | H(+) + NADH(2-) + formaldehyde <=> methanol + NAD(+) | intracellular | 1.1.1.244 | BATR1942_02000 or BATR1942_17275 or BATR1942_17545 | -
MNXR10335_i: Methanol:oxygen oxidereductase | hydrogen peroxide + formaldehyde <=> methanol + dioxygen | intracellular | 1.1.3.13 | BATR1942_02000 or BATR1942_17275 or BATR1942_17545 | -
MNXR14745_i: methanol:ferricytochrome-c oxidoreductase | 2 H(+) + 2 ferrocytochrome c + formaldehyde <=> methanol + 2 ferricytochrome c | intracellular | 1.1.2.7 | BATR1942_02000 or BATR1942_17275 or BATR1942_17545 | -
MNXR4826_i: S-Formylglutathione hydrolase | H2O + S-formylglutathionate(1-) <=> H(+) + formate + glutathione | intracellular | 3.1.2.12 | - | -
MNXR4502_i: acetyl-CoA:phosphate acetyltransferase | CoA + acetyl phosphate(2-) <=> acetyl-CoA(4-) + phosphate | intracellular | 2.3.1.8 | BATR1942_16795 or MetaCyc_GHTA_3376_MONOMER | -
MNXR453_i: Acetate:CoA ligase (AMP-forming) | diphosphate(3-) + AMP + acetyl-CoA(4-) <=> CoA + acetate + ATP | intracellular | 6.2.1.1 | BATR1942_12515 or BATR1942_12650 or MetaCyc_GHTA_2531_MONOMER | -
MNXR390_i: ATP:acetate phosphotransferase | acetyl phosphate(2-) + ADP <=> acetate + ATP | intracellular | 2.7.2.1, 2.7.2.15 | BATR1942_12470 or MetaCyc_GHTA_2497_MONOMER | -
MNXR4481_i: (R)-2-phospho-3-sulfolactate phosphohydrolase | (2R)-2-O-phosphonato-3-sulfonatolactate(4-) + H2O <=> (R)-3-sulfolactate + phosphate | intracellular | 3.1.3.71 | BATR1942_03105 or MetaCyc_GHTA_643_MONOMER | -
MNXR4486_i: O-phospho-L-serine phosphohydrolase | H2O + O-phospho-L-serine <=> L-serine + phosphate | intracellular | 3.1.3.2, 3.1.3.26, 3.1.3.3, 3.1.3.8 | - | -
MNXR2619_i: 5,10-Methylenetetrahydrofolate:glycine hydroxymethyltransferase | (6R)-5,10-methylenetetrahydrofolate + H2O + glycine <=> L-serine + (6S)-5,6,7,8-tetrahydrofolate | intracellular | 2.1.2.1 | BATR1942_16410 or BATR1942_10600 or MetaCyc_GHTA_3299_MONOMER | -
MNXR18595_i: 5,10-methylenetetrahydromethanopterin:glycine hydroxymethyltransferase | H2O + glycine + 5,10-methylenetetrahydromethanopterin(3-) <=> L-serine + 5,6,7,8-tetrahydromethanopterin(3-) | intracellular | 2.1.2.-, 2.1.2.1 | BATR1942_16410 | -
MNXR5465_i: L-Serine:glyoxylate aminotransferase | L-serine + glyoxylate <=> glycine + 3-hydroxypyruvate | intracellular | 2.6.1.45 | BATR1942_16410 | -